One subsystem of ModelinRefCondition_mgdg181_9_c (bgoli/cbmpy-dev), a genome-scale metabolic model of an organism or community that the file does not name: 5 reactions.
The model file names no subsystems; reactions are grouped by the subsystem or pathway that their identifiers have in BiGG, VMH, KEGG or MetaCyc, so a group may be only a fragment of its pathway.

1. UDP-N-acetylglucosamine acyltransferase, EC 2.3.1.129
   (R)-3-Hydroxytetradecanoyl-[acyl-carrier protein] + UDP-N-acetyl-D-glucosamine ⇌ acyl carrier protein + UDP-3-O-(3-hydroxytetradecanoyl)-N-acetylglucosamine  (cytosol)

2. UDP-3-O-acetylglucosamine deacetylase, EC 3.5.1.108
   H2O + UDP-3-O-(3-hydroxytetradecanoyl)-N-acetylglucosamine → Acetate + UDP-3-O-(3-hydroxytetradecanoyl)-D-glucosamine  (cytosol)

3. UDP-3-O-(3-hydroxymyristoyl)glucosamine acyltransferase, EC 2.3.1.191
   (R)-3-Hydroxytetradecanoyl-[acyl-carrier protein] + UDP-3-O-(3-hydroxytetradecanoyl)-D-glucosamine → H+ + acyl carrier protein + UDP-2,3-bis(3-hydroxytetradecanoyl)glucosamine  (cytosol)

4. UDP-sugar hydrolase, EC 3.6.1.54
   H2O + UDP-2,3-bis(3-hydroxytetradecanoyl)glucosamine → 2 H+ + 2,3-Bis(3-hydroxytetradecanoyl)-beta-D-glucosaminyl 1-phosphate + UMP  (cytosol)

5. Lipid A disaccaride synthase, EC 2.4.1.182
   2,3-Bis(3-hydroxytetradecanoyl)-beta-D-glucosaminyl 1-phosphate + UDP-2,3-bis(3-hydroxytetradecanoyl)glucosamine → H+ + UDP + Lipid A Disaccharide  (cytosol)

Subsystem: Lipopolysaccharide Biosynthesis / Recycling